Oxford Tomato Core Model (ljs1002/Shameer-et-al-Predicting-metabolism-during-growth-by-osmotic-cell-expansion): pentose phosphate pathway (partial)
Organism: an organism or community that the file does not name
4 reactions.

1. RIBULP3EPIM-RXN:ribulose phosphate 3-epimerase (RIBULP3EPIM_RXN_p), EC 5.1.3.1
   RIBULOSE-5P <-> XYLULOSE-5-PHOSPHATE  (plastid)

2. 1TRANSKETO-RXN:Transketolase (1TRANSKETO_RXN_p), EC 2.2.1.1
   Glyceraldehyde3-phosphate + D-SEDOHEPTULOSE-7-P <-> XYLULOSE-5-PHOSPHATE + RIBOSE_5P  (plastid)

3. 2TRANSKETO-RXN:Transketolase (2TRANSKETO_RXN_p), EC 2.2.1.1
   XYLULOSE-5-PHOSPHATE + ERYTHROSE-4P <-> Glyceraldehyde3-phosphate + FRUCTOSE-6P  (plastid)

4. RIBULP3EPIM-RXN:ribulose phosphate 3-epimerase (RIBULP3EPIM_RXN_c), EC 5.1.3.1
   RIBULOSE-5P <-> XYLULOSE-5-PHOSPHATE  (cytoplasm)